One subsystem of Path2Models BMID000000141788, a genome-scale metabolic model of Mycoplasma agalactiae: 19 reactions and 19 genes.
The model assigns no subsystems; reactions are grouped by the KEGG pathway of their KEGG reaction, so a group may be only a fragment of its pathway. Arrows are two-way because the pipeline did not curate directions.

reaction | equation | compartment | EC | gene rule | PMID
D-fructose-1,6-bisphosphate D-glyceraldehyde-3-phosphate-lyase (glycerone-phosphate-forming) | D-fructofuranose 1,6-bisphosphate(4-) <=> D-glyceraldehyde 3-phosphate + glycerone phosphate | intracellular | 4.1.2.13 | MAGa0840 or MetaCyc_GC0J_84_MONOMER | -
2-deoxy-D-ribose-5-phosphate acetaldehyde-lyase (D-glyceraldehyde-3-phosphate-forming) | D-glyceraldehyde 3-phosphate + acetaldehyde <=> 2-deoxy-D-ribofuranose 5-phosphate(2-) | intracellular | 4.1.2.4 | MAGa5610 or MetaCyc_GC0J_562_MONOMER | -
2-deoxy-D-ribose 1-phosphate 1,5-phosphomutase | 2-deoxy-alpha-D-ribose 1-phosphate(2-) <=> 2-deoxy-D-ribofuranose 5-phosphate(2-) | intracellular | 5.4.2.7 | MAGa2930 or MetaCyc_GC0J_294_MONOMER | -
Sedoheptulose-7-phosphate:D-glyceraldehyde-3-phosphate glycolaldehyde transferase | sedoheptulose 7-phosphate(2-) + D-glyceraldehyde 3-phosphate <=> D-xylulose 5-phosphate(2-) + D-ribose 5-phosphate | intracellular | 2.2.1.1 | MAGa1930 or MetaCyc_GC0J_194_MONOMER | -
ATP:D-ribose-5-phosphate diphosphotransferase | H(+) + AMP + 5-phosphoribosyl diphosphate <=> ATP + D-ribose 5-phosphate | intracellular | 2.7.6.1 | MAGa1880 | -
D-Ribose 1,5-phosphomutase | alpha-D-ribose 1-phosphate(2-) <=> D-ribose 5-phosphate | intracellular | 5.4.2.2, 5.4.2.7 | MAGa2930 or MetaCyc_GC0J_294_MONOMER | -
D-ribose-5-phosphate aldose-ketose-isomerase | D-ribulose 5-phosphate(2-) <=> D-ribose 5-phosphate | intracellular | 5.3.1.20, 5.3.1.6 | MAGa1180 or MetaCyc_GC0J_118_MONOMER | -
D-Ribulose-5-phosphate 3-epimerase | D-xylulose 5-phosphate(2-) <=> D-ribulose 5-phosphate(2-) | intracellular | 5.1.3.1 | MAGa2140 or MetaCyc_GC0J_215_MONOMER | -
D-arabino-hex-3-ulose-6-phosphate formaldehyde-lyase (D-ribulose-5-phosphate-forming) | D-ribulose 5-phosphate(2-) + formaldehyde <=> D-arabino-hex-3-ulose 6-phosphate(2-) | intracellular | 4.1.2.-, 4.1.2.43 | MetaCyc_GC0J_732_MONOMER | -
D-arabino-hex-3-ulose-6-phosphate isomerase | beta-D-fructofuranose 6-phosphate(2-) <=> D-arabino-hex-3-ulose 6-phosphate(2-) | intracellular | 5.3.1.27 | - | -
D-Fructose 6-phosphate:D-glyceraldehyde-3-phosphate glycolaldehyde transferase | D-xylulose 5-phosphate(2-) + D-erythrose 4-phosphate(2-) <=> D-glyceraldehyde 3-phosphate + beta-D-fructofuranose 6-phosphate(2-) | intracellular | 2.2.1.1 | MAGa1930 or MetaCyc_GC0J_194_MONOMER | -
D-Xylulose 5-phosphate D-glyceraldehyde-3-phosphate-lyase (adding phosphate; acetyl-phosphate-forming) | H2O + acetyl phosphate(2-) + D-glyceraldehyde 3-phosphate <=> D-xylulose 5-phosphate(2-) + phosphate | intracellular | 4.1.2.22, 4.1.2.9 | MetaCyc_GC0J_129_MONOMER | -
D-glyceraldehyde 3-phosphate:NADP+ oxidoreductase | H2O + NADP(+) + D-glyceraldehyde 3-phosphate <=> 2 H(+) + 3-phospho-D-glycerate + NADPH | intracellular | 1.2.1.9 | MetaCyc_GC0J_58_MONOMER | -
sedoheptulose-7-phosphate:D-glyceraldehyde-3-phosphate glyceronetransferase | D-erythrose 4-phosphate(2-) + beta-D-fructofuranose 6-phosphate(2-) <=> sedoheptulose 7-phosphate(2-) + D-glyceraldehyde 3-phosphate | intracellular | 2.2.1.2 | - | -
alpha-D-Glucose 6-phosphate ketol-isomerase | beta-D-fructofuranose 6-phosphate(2-) <=> alpha-D-glucose 6-phosphate(2-) | intracellular | 5.3.1.9 | MAGa3560 or MetaCyc_GC0J_356_MONOMER or MetaCyc_GC0J_357_MONOMER | -
alpha-D-Glucose 6-phosphate ketol-isomerase | alpha-D-glucose 6-phosphate(2-) <=> beta-D-glucose 6-phosphate(2-) | intracellular | 5.1.3.15, 5.3.1.9 | MAGa3560 | -
D-glucose-6-phosphate:NADP+ 1-oxidoreductase | H(+) + 6-O-phosphono-D-glucono-1,5-lactone + NADPH <=> NADP(+) + beta-D-glucose 6-phosphate(2-) | intracellular | 1.1.1.49 | - | -
ATP:D-fructose-6-phosphate 1-phosphotransferase | H(+) + D-fructofuranose 1,6-bisphosphate(4-) + ADP <=> ATP + beta-D-fructofuranose 6-phosphate(2-) | intracellular | 2.7.1.11 | - | -
6-Phospho-D-glucono-1,5-lactone lactonohydrolase | H2O + 6-O-phosphono-D-glucono-1,5-lactone <=> H(+) + 6-phosphonatooxy-D-gluconate | intracellular | 3.1.1.31 | - | -

Subsystem: Pentose phosphate pathway